One subsystem of output_orthofinder_from_ec042 (PaulineGHG/aucomana), a genome-scale metabolic model of an organism or community that the file does not name: 7 reactions and 7 genes.

- L-homocysteine + a 5-methyltetrahydrofolate → L-methionine + a tetrahydrofolate in the cytosol. methionine synthase (5-methyltetrahydrofolate-homocysteine methyltransferase), encoded by EcHS_A4255.
- glycine + a tetrahydrofolate + NAD+ ⇌ a 5,10-methylenetetrahydrofolate + ammonium + CO2 + NADH in the cytosol. glycine cleavage system H protein, encoded by (EcHS_A3063) or (EcHS_A3064).
- L-serine + a tetrahydrofolate ⇌ a 5,10-methylenetetrahydrofolate + glycine + H2O in the cytosol. serine hydroxymethyltransferase, encoded by EcHS_A2704.
- a 5,10-methylenetetrahydrofolate + NADP+ ⇌ a 5,10-methenyltetrahydrofolate + NADPH in the cytosol. bifunctional protein FolD [includes: methylenetetrahydrofolat dehydrogenase; methenyltetrahydrofolate cyclohydrolase], encoded by EcHS_A0603.
- a 5,10-methenyltetrahydrofolate + H2O ⇌ an N10-formyltetrahydrofolate + H+ in the cytosol. bifunctional protein FolD [includes: methylenetetrahydrofolat dehydrogenase; methenyltetrahydrofolate cyclohydrolase], encoded by EcHS_A0603.
- a 5,10-methylenetetrahydrofolate + dUMP → dTMP + a 7,8-dihydrofolate in the cytosol. thymidylate synthase, encoded by EcHS_A2973.
- a 7,8-dihydrofolate + NADPH + H+ → a tetrahydrofolate + NADP+ in the cytosol. dihydrofolate reductase, encoded by EcHS_A0054.

Genes: EcHS_A0054, EcHS_A3063, EcHS_A3064, EcHS_A2704, EcHS_A4255, EcHS_A0603, EcHS_A2973

Subsystem: N10-formyl-tetrahydrofolate biosynthesis